Citric Acid Cycle in Olsenella umbonata KHGC19
Subsystem of EMBL GEMs Olsenella umbonata KHGC19, a genome-scale metabolic model of Olsenella umbonata KHGC19. It holds 6 reactions and 5 genes.
The model file names no subsystems; reactions are grouped by the subsystem or pathway that their identifiers have in BiGG, VMH, KEGG or MetaCyc, so a group may be only a fragment of its pathway.

- Citrate ⇌ Isocitrate in the cytosol. Aconitase (EC 4.2.1.3), encoded by WP_091008191.1.
- Cis-Aconitate + H2O ⇌ Isocitrate in the cytosol. Aconitase (half-reaction B, Isocitrate hydro-lyase) (EC 4.2.1.3), encoded by WP_091008191.1.
- Isocitrate + Nicotinamide adenine dinucleotide phosphate ⇌ 2-Oxoglutarate + CO2 + Nicotinamide adenine dinucleotide phosphate - reduced in the cytosol. Isocitrate dehydrogenase (NADP) (EC 1.1.1.42), encoded by WP_091008858.1.
- Citrate ⇌ Cis-Aconitate + H2O in the cytosol. Aconitase (half-reaction A, Citrate hydro-lyase) (EC 4.2.1.3), encoded by WP_091008191.1.
- Fumarate + H2O ⇌ L-Malate in the cytosol. Fumarase (EC 4.2.1.2), encoded by WP_078687560.1.
- L-Malate + Nicotinamide adenine dinucleotide ⇌ H+ + Nicotinamide adenine dinucleotide - reduced + Oxaloacetate in the cytosol. Malate dehydrogenase (EC 1.1.1.37), encoded by WP_078687403.1 or WP_091007316.1.

Genes: WP_091008191.1, WP_078687560.1, WP_091008858.1, WP_078687403.1, WP_091007316.1